One subsystem of Model Exported from COBRA Toolbox (hongzhonglu/yeast_GEM_multi_omics_analysis), a genome-scale metabolic model of Saccharomyces cerevisiae S288C: 3 reactions and 1 gene.

1. spontaneous cis-aconitate(3-) to trans-aconitate
   cis-aconitate <-> trans-aconitate  (cytoplasm)

2. spontaneous cis-aconitate(3-) to trans-aconitate
   cis-aconitate <-> trans-aconitate  (cytoplasm)

3. 4-hydroxy-4-methyl-2-oxoglutarate pyruvate-lyase (pyruvate-forming)
   4-hydroxy-4-methyl-2-oxoglutarate <-> 2 pyruvate  (cytoplasm)
   Genes: YER010C
   Note: added after new annotation (PR #142)

Subsystem: C5-branched dibasic acid metabolism